Carbon metabolism - Pseudomonas bijieensis
KEGG pathway pbz01200
Organism: Pseudomonas bijieensis (Prokaryotes > Bacteria > other Gammaproteobacteria > Pseudomonas)
Derived from the reference map by orthology, which does not show that the pathway is active here.
Class: Pathway map

## Pentose phosphate pathway (Pentose phosphate cycle) (module M00004, complete in this genome)
1. beta-D-Glucose 6-phosphate => D-Glucono-1,5-lactone 6-phosphate. beta-D-Glucose 6-phosphate + NADP+ <=> D-Glucono-1,5-lactone 6-phosphate + NADPH + H+ (R02736, EC 1.1.1.363, 1.1.1.49). Catalysed by glucose-6-phosphate 1-dehydrogenase: GN234_04175, zwf (GN234_11790). Alternatively: beta-D-Glucose 6-phosphate + NAD+ <=> D-Glucono-1,5-lactone 6-phosphate + NADH + H+ (R10907, EC 1.1.1.363). Catalysed by glucose-6-phosphate 1-dehydrogenase: GN234_04175, zwf.
2. D-Glucono-1,5-lactone 6-phosphate => 6-Phospho-D-gluconate. D-Glucono-1,5-lactone 6-phosphate + H2O <=> 6-Phospho-D-gluconate (R02035, EC 3.1.1.31). Catalysed by 6-phosphogluconolactonase: pgl (GN234_11785); 6-phosphogluconolactonase: GN234_00475, GN234_05455.
3. 6-Phospho-D-gluconate => D-Ribulose 5-phosphate. 6-Phospho-D-gluconate + NADP+ <=> D-Ribulose 5-phosphate + CO2 + NADPH + H+ (R01528, EC 1.1.1.44). Catalysed by 6-phosphogluconate dehydrogenase: gnd (GN234_04180). Alternatively: 6-Phospho-D-gluconate + NAD+ <=> D-Ribulose 5-phosphate + CO2 + NADH + H+ (R10221, EC 1.1.1.343). Catalysed by 6-phosphogluconate dehydrogenase: gnd.
4. D-Ribulose 5-phosphate <=> D-Xylulose 5-phosphate (R01529, EC 5.1.3.1). Catalysed by ribulose-phosphate 3-epimerase: rpe (GN234_21155).
5. From the product of step 3: D-Ribulose 5-phosphate <=> D-Ribose 5-phosphate. D-Ribose 5-phosphate <=> D-Ribulose 5-phosphate (R01056, EC 5.3.1.6). Catalysed by ribose 5-phosphate isomerase A: rpiA (GN234_16900).
6. D-Ribose 5-phosphate + D-Xylulose 5-phosphate <=> Sedoheptulose 7-phosphate + D-Glyceraldehyde 3-phosphate. Sedoheptulose 7-phosphate + D-Glyceraldehyde 3-phosphate <=> D-Ribose 5-phosphate + D-Xylulose 5-phosphate (R01641, EC 2.2.1.1). Catalysed by transketolase: GN234_03725, GN234_03730, tkt (GN234_20450).
7. Sedoheptulose 7-phosphate + D-Glyceraldehyde 3-phosphate <=> D-Erythrose 4-phosphate + D-Fructose 6-phosphate (R08575, EC 2.2.1.2). Catalysed by transaldolase: tal (GN234_08650).
8. D-Erythrose 4-phosphate + D-Xylulose 5-phosphate <=> D-Fructose 6-phosphate + D-Glyceraldehyde 3-phosphate. D-Fructose 6-phosphate + D-Glyceraldehyde 3-phosphate <=> D-Erythrose 4-phosphate + D-Xylulose 5-phosphate (R01067, EC 2.2.1.1). Catalysed by transketolase: GN234_03725, GN234_03730, tkt.
9. D-Fructose 6-phosphate <=> alpha-D-Glucose 6-phosphate. alpha-D-Glucose 6-phosphate <=> D-Fructose 6-phosphate (R13199, EC 5.3.1.9). Catalysed by glucose-6-phosphate isomerase: pgi (GN234_22825).
10. alpha-D-Glucose 6-phosphate <=> beta-D-Glucose 6-phosphate (R02739, EC 5.3.1.9). Catalysed by glucose-6-phosphate isomerase: pgi.

## Citrate cycle (TCA cycle, Krebs cycle) (module M00009, complete in this genome)
1. Acetyl-CoA + Oxaloacetate <=> Citrate. Citrate + CoA <=> Acetyl-CoA + H2O + Oxaloacetate (R00351, EC 2.3.3.1, 2.3.3.5). Catalysed by citrate synthase: gltA (GN234_26355); 2-methylcitrate synthase: prpC (GN234_27390).
2. Citrate => Isocitrate. Citrate <=> cis-Aconitate + H2O (R01325, EC 4.2.1.3). Catalysed by aconitate hydratase: acnA (GN234_08860); aconitate hydratase 2 / 2-methylisocitrate dehydratase: acnB (GN234_05690). Then: Isocitrate <=> cis-Aconitate + H2O (R01900, EC 4.2.1.3). Catalysed by aconitate hydratase: acnA; aconitate hydratase 2 / 2-methylisocitrate dehydratase: acnB. Alternatively: Citrate <=> Isocitrate (R01324, EC 4.2.1.3). Catalysed by aconitate hydratase: acnA; aconitate hydratase 2 / 2-methylisocitrate dehydratase: acnB.
3. Isocitrate => 2-Oxoglutarate. Isocitrate + NADP+ <=> Oxalosuccinate + NADPH + H+ (R01899, EC 1.1.1.42). Catalysed by isocitrate dehydrogenase: icd (GN234_29110). Then: Oxalosuccinate <=> 2-Oxoglutarate + CO2 (R00268, EC 1.1.1.42). Catalysed by isocitrate dehydrogenase: icd. Alternatively: Isocitrate + NADP+ <=> 2-Oxoglutarate + CO2 + NADPH + H+ (R00267, EC 1.1.1.42). Catalysed by isocitrate dehydrogenase: icd.
4. 2-Oxoglutarate + Enzyme N6-(lipoyl)lysine => [Dihydrolipoyllysine-residue succinyltransferase] S-succinyldihydrolipoyllysine. 2-Oxoglutarate + Thiamin diphosphate <=> 3-Carboxy-1-hydroxypropyl-ThPP + CO2 (R00621, EC 1.2.4.2). Catalysed by 2-oxoglutarate dehydrogenase E1 component: GN234_26380. Then: 3-Carboxy-1-hydroxypropyl-ThPP + Enzyme N6-(lipoyl)lysine <=> [Dihydrolipoyllysine-residue succinyltransferase] S-succinyldihydrolipoyllysine + Thiamin diphosphate (R03316, EC 1.2.4.2). Catalysed by 2-oxoglutarate dehydrogenase E1 component: GN234_26380. Alternatively: 2-Oxoglutarate + Enzyme N6-(lipoyl)lysine <=> [Dihydrolipoyllysine-residue succinyltransferase] S-succinyldihydrolipoyllysine + CO2 (R01700, EC 1.2.4.2). Catalysed by 2-oxoglutarate dehydrogenase E1 component: GN234_26380.
5. [Dihydrolipoyllysine-residue succinyltransferase] S-succinyldihydrolipoyllysine => Succinyl-CoA + Enzyme N6-(dihydrolipoyl)lysine. Succinyl-CoA + Enzyme N6-(dihydrolipoyl)lysine <=> CoA + [Dihydrolipoyllysine-residue succinyltransferase] S-succinyldihydrolipoyllysine (R02570, EC 2.3.1.61). Catalysed by 2-oxoglutarate dehydrogenase E2 component (dihydrolipoamide succinyltransferase): odhB (GN234_26385).
6. Enzyme N6-(dihydrolipoyl)lysine => Enzyme N6-(lipoyl)lysine. Enzyme N6-(dihydrolipoyl)lysine + NAD+ <=> Enzyme N6-(lipoyl)lysine + NADH + H+ (R07618, EC 1.8.1.4). Catalysed by dihydrolipoyl dehydrogenase: lpdA (GN234_18580), lpdA (GN234_26390).
7. Succinyl-CoA <=> Succinate. ATP + Succinate + CoA <=> ADP + Orthophosphate + Succinyl-CoA (R00405, EC 6.2.1.5). Catalysed by succinyl-CoA synthetase alpha subunit: sucD (GN234_26400); succinyl-CoA synthetase beta subunit: sucC (GN234_26395). Alternatively: Succinyl-CoA + Acetate <=> Acetyl-CoA + Succinate (R10343, EC 2.8.3.18). Catalysed by succinyl-CoA:acetate CoA-transferase: GN234_17445.
8. Succinate <=> Fumarate. Quinone + Succinate <=> Hydroquinone + Fumarate (R02164, EC 1.3.5.1). Catalysed by succinate dehydrogenase flavoprotein subunit: GN234_26370; succinate dehydrogenase iron-sulfur subunit: GN234_26375; succinate dehydrogenase cytochrome b subunit: sdhC (GN234_26360); succinate dehydrogenase membrane anchor subunit: sdhD (GN234_26365).
9. Fumarate <=> (S)-Malate. (S)-Malate <=> Fumarate + H2O (R01082, EC 4.2.1.2). Catalysed by fumarate hydratase, class I: GN234_24545; fumarate hydratase, class II: GN234_10050, GN234_13640.
10. (S)-Malate => Oxaloacetate. (S)-Malate + Quinone <=> Oxaloacetate + Hydroquinone (R00361, EC 1.1.5.4). Catalysed by malate dehydrogenase (quinone): mqo (GN234_02135), mqo (GN234_23295).

## Glycolysis, core module involving three-carbon compounds (module M00002, complete in this genome)
1. Glycerone phosphate <=> D-Glyceraldehyde 3-phosphate. D-Glyceraldehyde 3-phosphate <=> Glycerone phosphate (R01015, EC 5.3.1.1). Catalysed by triosephosphate isomerase (TIM): GN234_14020.
2. D-Glyceraldehyde 3-phosphate <=> 3-Phospho-D-glyceroyl phosphate. D-Glyceraldehyde 3-phosphate + Orthophosphate + NAD+ <=> 3-Phospho-D-glyceroyl phosphate + NADH + H+ (R01061, EC 1.2.1.12). Catalysed by glyceraldehyde 3-phosphate dehydrogenase (phosphorylating): GN234_08740, gap (GN234_11860).
3. 3-Phospho-D-glyceroyl phosphate <=> 3-Phospho-D-glycerate. ATP + 3-Phospho-D-glycerate <=> ADP + 3-Phospho-D-glyceroyl phosphate (R01512, EC 2.7.2.3). Catalysed by phosphoglycerate kinase: GN234_20460.
4. 3-Phospho-D-glycerate <=> 2-Phospho-D-glycerate. 2-Phospho-D-glycerate <=> 3-Phospho-D-glycerate (R01518, EC 5.4.2.12). Catalysed by 2,3-bisphosphoglycerate-independent phosphoglycerate mutase: GN234_16365.
5. 2-Phospho-D-glycerate <=> Phosphoenolpyruvate. 2-Phospho-D-glycerate <=> Phosphoenolpyruvate + H2O (R00658, EC 4.2.1.11). Catalysed by enolase 1/2/3: eno (GN234_12515).
6. Phosphoenolpyruvate => Pyruvate. ATP + Pyruvate <=> ADP + Phosphoenolpyruvate (R00200, EC 2.7.1.40). Catalysed by pyruvate kinase: pyk (GN234_24565), pyk (GN234_26280).

## Methylcitrate cycle (module M00982, complete in this genome)
1. Oxaloacetate + Propanoyl-CoA <=> 2-Methylcitrate. 2-Methylcitrate + CoA <=> Propanoyl-CoA + Oxaloacetate + H2O (R00931, EC 2.3.3.5). Catalysed by 2-methylcitrate synthase: prpC.
2. 2-Methylcitrate => 2-Methyl-trans-aconitate. 2-Methylcitrate <=> 2-Methyl-trans-aconitate + H2O (R11263, EC 4.2.1.117). Catalysed by 2-methylcitrate dehydratase (2-methyl-trans-aconitate forming): GN234_00465, acnD (GN234_27395).
3. 2-Methyl-trans-aconitate <=> (Z)-But-2-ene-1,2,3-tricarboxylate (R11264, EC 5.3.3.-). Catalysed by 2-methylaconitate isomerase: prpF (GN234_00470), prpF (GN234_27400).
4. (Z)-But-2-ene-1,2,3-tricarboxylate <=> (2S,3R)-3-Hydroxybutane-1,2,3-tricarboxylate. (2S,3R)-3-Hydroxybutane-1,2,3-tricarboxylate <=> (Z)-But-2-ene-1,2,3-tricarboxylate + H2O (R04425, EC 4.2.1.99). Catalysed by aconitate hydratase 2 / 2-methylisocitrate dehydratase: acnB; aconitate hydratase A / 2-methylisocitrate dehydratase: acnA.
5. (2S,3R)-3-Hydroxybutane-1,2,3-tricarboxylate <=> Succinate. (2S,3R)-3-Hydroxybutane-1,2,3-tricarboxylate <=> Pyruvate + Succinate (R00409, EC 4.1.3.30). Catalysed by isocitrate/methylisocitrate lyase: aceA (GN234_29065); methylisocitrate lyase: prpB (GN234_27385).
6. Succinate <=> Fumarate. Reaction R02164 (GN234_26370, GN234_26375, sdhC, sdhD), as in step 8 of module M00009.
7. Fumarate <=> (S)-Malate. Reaction R01082 (GN234_24545, GN234_10050, GN234_13640), as in step 9 of module M00009.
8. (S)-Malate => Oxaloacetate. Reaction R00361 (mqo), as in step 10 of module M00009.

## Entner-Doudoroff pathway, glucose-6P => glyceraldehyde-3P + pyruvate (module M00008, complete in this genome)
1. beta-D-Glucose 6-phosphate => D-Glucono-1,5-lactone 6-phosphate. Reaction R02736 (GN234_04175, zwf), as in step 1 of module M00004.
2. D-Glucono-1,5-lactone 6-phosphate => 6-Phospho-D-gluconate. Reaction R02035 (pgl, GN234_00475, GN234_05455), as in step 2 of module M00004.
3. 6-Phospho-D-gluconate => 2-Dehydro-3-deoxy-6-phospho-D-gluconate. 6-Phospho-D-gluconate <=> 2-Dehydro-3-deoxy-6-phospho-D-gluconate + H2O (R02036, EC 4.2.1.12). Catalysed by phosphogluconate dehydratase: GN234_11855.
4. 2-Dehydro-3-deoxy-6-phospho-D-gluconate <=> D-Glyceraldehyde 3-phosphate + Pyruvate (R05605, EC 4.1.2.14). Catalysed by 2-dehydro-3-deoxyphosphogluconate aldolase / (4S)-4-hydroxy-2-oxoglutarate aldolase: GN234_11780.

## Glycine cleavage system (module M00621, complete in this genome)
1. Glycine + Lipoylprotein <=> [Protein]-S8-aminomethyldihydrolipoyllysine + CO2 (R03425, EC 1.4.4.2). Catalysed by glycine cleavage system P protein (glycine dehydrogenase): gcvP (GN234_24875).
2. [Protein]-S8-aminomethyldihydrolipoyllysine + Tetrahydrofolate <=> Dihydrolipoylprotein + 5,10-Methylenetetrahydrofolate + Ammonia (R04125, EC 2.1.2.10). Catalysed by glycine cleavage system T protein (aminomethyltransferase): GN234_06130, GN234_06145, gcvT (GN234_19605), gcvT (GN234_24865).
3. Dihydrolipoylprotein => Lipoylprotein. Dihydrolipoylprotein + NAD+ <=> Lipoylprotein + NADH + H+ (R03815, EC 1.8.1.4). Catalysed by dihydrolipoyl dehydrogenase: lpdA.
4. From the substrate of step 2: Glycine + Tetrahydrofolate => Ammonia + 5,10-Methylenetetrahydrofolate. Glycine + Tetrahydrofolate + NAD+ <=> 5,10-Methylenetetrahydrofolate + Ammonia + CO2 + NADH + H+ (R01221, EC 1.4.1.27). Catalysed by glycine cleavage system P protein (glycine dehydrogenase): gcvP; dihydrolipoyl dehydrogenase: lpdA; glycine cleavage system T protein (aminomethyltransferase): GN234_06130, GN234_06145, gcvT; glycine cleavage system H protein: gcvH (GN234_19610), gcvH (GN234_24880).

## Serine biosynthesis, glycerate-3P => serine (module M00020, complete in this genome)
1. 3-Phospho-D-glycerate => 3-Phosphonooxypyruvate. 3-Phospho-D-glycerate + NAD+ <=> 3-Phosphonooxypyruvate + NADH + H+ (R01513, EC 1.1.1.95). Catalysed by D-3-phosphoglycerate dehydrogenase / 2-oxoglutarate reductase: serA (GN234_16875).
2. 3-Phosphonooxypyruvate => O-Phospho-L-serine. O-Phospho-L-serine + 2-Oxoglutarate <=> 3-Phosphonooxypyruvate + L-Glutamate (R04173, EC 2.6.1.52). Catalysed by phosphoserine aminotransferase: serC (GN234_09975).
3. O-Phospho-L-serine => L-Serine. O-Phospho-L-serine + H2O <=> L-Serine + Orthophosphate (R00582, EC 3.1.3.3). Catalysed by phosphoserine phosphatase: serB (GN234_15415); phosphoserine / homoserine phosphotransferase: thrH (GN234_27355).

## Cysteine biosynthesis, serine => cysteine (module M00021, complete in this genome)
1. L-Serine => O-Acetyl-L-serine. L-Serine + Acetyl-CoA <=> O-Acetyl-L-serine + CoA (R00586, EC 2.3.1.30). Catalysed by serine O-acetyltransferase: cysE (GN234_13215).
2. O-Acetyl-L-serine + Hydrogen sulfide => L-Cysteine. O-Acetyl-L-serine + Hydrogen sulfide <=> L-Cysteine + Acetate (R00897, EC 2.5.1.47). Catalysed by cysteine synthase: cysK (GN234_10880).

## Reductive pentose phosphate cycle (Calvin cycle) (module M00165, partly present)
1. CO2 + D-Ribulose 1,5-bisphosphate => 3-Phospho-D-glycerate. Reaction R00024. No gene is listed for this step.
2. 3-Phospho-D-glycerate <=> 3-Phospho-D-glyceroyl phosphate. Reaction R01512 (GN234_20460), as in step 3 of module M00002.
3. 3-Phospho-D-glyceroyl phosphate <=> D-Glyceraldehyde 3-phosphate. Reaction R01061 (GN234_08740, gap), as in step 2 of module M00002.
4. D-Glyceraldehyde 3-phosphate <=> Glycerone phosphate. Reaction R01015 (GN234_14020), as in step 1 of module M00002.
5. D-Glyceraldehyde 3-phosphate + Glycerone phosphate <=> D-Fructose 1,6-bisphosphate. D-Fructose 1,6-bisphosphate <=> Glycerone phosphate + D-Glyceraldehyde 3-phosphate (R01068, EC 4.1.2.13). Catalysed by fructose-bisphosphate aldolase, class II: fba (GN234_20475).
6. D-Fructose 1,6-bisphosphate => D-Fructose 6-phosphate. D-Fructose 1,6-bisphosphate + H2O <=> D-Fructose 6-phosphate + Orthophosphate (R00762, EC 3.1.3.11). Catalysed by fructose-1,6-bisphosphatase I: GN234_16275.
7. D-Fructose 6-phosphate + D-Glyceraldehyde 3-phosphate <=> D-Erythrose 4-phosphate + D-Xylulose 5-phosphate. Reaction R01067 (GN234_03725, GN234_03730, tkt), as in step 8 of module M00004.
8. D-Erythrose 4-phosphate + Glycerone phosphate => Sedoheptulose 1,7-bisphosphate. Sedoheptulose 1,7-bisphosphate <=> Glycerone phosphate + D-Erythrose 4-phosphate (R01829, EC 4.1.2.13). Catalysed by fructose-bisphosphate aldolase, class II: fba.
9. From the product of step 7: D-Erythrose 4-phosphate + D-Fructose 6-phosphate <=> Sedoheptulose 7-phosphate + D-Glyceraldehyde 3-phosphate. Reaction R08575 (tal), as in step 7 of module M00004.
10. From the product of step 8: Sedoheptulose 1,7-bisphosphate => Sedoheptulose 7-phosphate. Reaction R01845. No gene is listed for this step.
11. Sedoheptulose 7-phosphate + D-Glyceraldehyde 3-phosphate <=> D-Ribose 5-phosphate + D-Xylulose 5-phosphate. Reaction R01641 (GN234_03725, GN234_03730, tkt), as in step 6 of module M00004.
12. D-Ribose 5-phosphate <=> D-Ribulose 5-phosphate. Reaction R01056 (rpiA), as in step 5 of module M00004.
13. From the product of step 11: D-Xylulose 5-phosphate <=> D-Ribulose 5-phosphate. Reaction R01529 (rpe), as in step 4 of module M00004.
14. D-Ribulose 5-phosphate => D-Ribulose 1,5-bisphosphate. Reaction R01523. No gene is listed for this step.

## Formaldehyde assimilation, serine pathway (module M00346, partly present)
1. Glycine => L-Serine. 5,10-Methylenetetrahydrofolate + Glycine + H2O <=> Tetrahydrofolate + L-Serine (R00945, EC 2.1.2.1). Catalysed by glycine hydroxymethyltransferase: GN234_20715, GN234_22495, GN234_23545.
2. L-Serine => Hydroxypyruvate. Reaction R00588. No gene is listed for this step.
3. Hydroxypyruvate => D-Glycerate. D-Glycerate + NAD+ <=> Hydroxypyruvate + NADH + H+ (R01388, EC 1.1.1.29). Catalysed by glycerate dehydrogenase: GN234_13500.
4. D-Glycerate => 2-Phospho-D-glycerate. D-Glycerate + ATP <=> 2-Phospho-D-glycerate + ADP (R08572, EC 2.7.1.165). Catalysed by glycerate 2-kinase: GN234_26285.
5. 2-Phospho-D-glycerate <=> Phosphoenolpyruvate. Reaction R00658 (eno), as in step 5 of module M00002.
6. Phosphoenolpyruvate => Oxaloacetate. Orthophosphate + Oxaloacetate <=> H2O + Phosphoenolpyruvate + CO2 (R00345, EC 4.1.1.31). Catalysed by phosphoenolpyruvate carboxylase: ppc (GN234_12770).
7. Oxaloacetate <=> (S)-Malate. Reaction R00342. No gene is listed for this step.
8. (S)-Malate => L-Malyl-CoA. Reaction R01256. No gene is listed for this step.
9. L-Malyl-CoA <=> Glyoxylate. Reaction R00473. No gene is listed for this step.
10. Glyoxylate => Glycine. Reaction R00588. No gene is listed for this step.

## Glyoxylate cycle (module M00012, partly present)
1. Acetyl-CoA + Oxaloacetate <=> Citrate. Reaction R00351 (gltA, prpC), as in step 1 of module M00009.
2. Citrate => cis-Aconitate. Reaction R01325 (acnA, acnB), as in step 2 of module M00009.
3. cis-Aconitate => Isocitrate. Reaction R01900 (acnA, acnB), as in step 2 of module M00009.
4. Isocitrate => Glyoxylate. Isocitrate <=> Succinate + Glyoxylate (R00479, EC 4.1.3.1). Catalysed by isocitrate/methylisocitrate lyase: aceA.
5. Acetyl-CoA + Glyoxylate <=> (S)-Malate. (S)-Malate + CoA <=> Acetyl-CoA + H2O + Glyoxylate (R00472, EC 2.3.3.9). Catalysed by malate synthase: GN234_20845.
6. (S)-Malate <=> Oxaloacetate. Reaction R00342. No gene is listed for this step.

## Further reactions
- Acetyl-CoA => Malonyl-CoA. ATP + Acetyl-CoA + HCO3- <=> ADP + Orthophosphate + Malonyl-CoA (R00742, EC 6.4.1.2). Catalysed by acetyl-CoA carboxylase, biotin carboxylase subunit: accC (GN234_14850); acetyl-CoA carboxylase carboxyl transferase subunit alpha: GN234_12535; acetyl-CoA carboxylase carboxyl transferase subunit beta: GN234_27940; acetyl-CoA carboxylase biotin carboxyl carrier protein: GN234_14845.
- 3-Hydroxypropionyl-CoA => Propenoyl-CoA. 3-Hydroxypropionyl-CoA <=> Propenoyl-CoA + H2O (R03045, EC 4.2.1.17). Catalysed by 3-hydroxyacyl-CoA dehydrogenase / enoyl-CoA hydratase / 3-hydroxybutyryl-CoA epimerase: GN234_27110; 3-hydroxyacyl-CoA dehydrogenase / enoyl-CoA hydratase / 3-hydroxybutyryl-CoA epimerase / enoyl-CoA isomerase: fadB (GN234_08805).
- Crotonoyl-CoA <=> (S)-3-Hydroxybutanoyl-CoA. (S)-3-Hydroxybutanoyl-CoA <=> Crotonoyl-CoA + H2O (R03026, EC 4.2.1.17). Catalysed by 3-hydroxyacyl-CoA dehydrogenase / enoyl-CoA hydratase / 3-hydroxybutyryl-CoA epimerase: GN234_27110; 3-hydroxyacyl-CoA dehydrogenase / enoyl-CoA hydratase / 3-hydroxybutyryl-CoA epimerase / enoyl-CoA isomerase: fadB.
- (S)-3-Hydroxybutanoyl-CoA <=> Acetoacetyl-CoA. (S)-3-Hydroxybutanoyl-CoA + NAD+ <=> Acetoacetyl-CoA + NADH + H+ (R01975, EC 1.1.1.35). Catalysed by 3-hydroxyacyl-CoA dehydrogenase / enoyl-CoA hydratase / 3-hydroxybutyryl-CoA epimerase: GN234_27110; 3-hydroxyacyl-CoA dehydrogenase / enoyl-CoA hydratase / 3-hydroxybutyryl-CoA epimerase / enoyl-CoA isomerase: fadB; 3-hydroxyacyl-CoA dehydrogenase: GN234_16685.
- Acetoacetyl-CoA <=> Acetyl-CoA. 2 Acetyl-CoA <=> CoA + Acetoacetyl-CoA (R00238, EC 2.3.1.9). Catalysed by acetyl-CoA C-acetyltransferase: GN234_02720, GN234_07625, GN234_14755, GN234_27105.
- Pyruvate => Phosphoenolpyruvate. ATP + Pyruvate + H2O <=> AMP + Phosphoenolpyruvate + Orthophosphate (R00199, EC 2.7.9.2). Catalysed by pyruvate, water dikinase: ppsA (GN234_09315).
- (R)-3-Hydroxybutanoyl-CoA <=> Crotonoyl-CoA. (R)-3-Hydroxybutanoyl-CoA <=> Crotonoyl-CoA + H2O (R03027, EC 4.2.1.55). Catalysed by 3-hydroxybutyryl-CoA dehydratase: GN234_11745.
- Pyruvate => Oxaloacetate. ATP + Pyruvate + HCO3- <=> ADP + Orthophosphate + Oxaloacetate (R00344, EC 6.4.1.1). Catalysed by pyruvate carboxylase subunit A: GN234_17800; pyruvate carboxylase subunit B: oadA (GN234_17795).
- Hydrogen peroxide => Oxygen. 2 Hydrogen peroxide <=> Oxygen + 2 H2O (R00009, EC 1.11.1.6). Catalysed by catalase: GN234_08045, katE (GN234_18210), GN234_21525, GN234_22440.
- Acetyl phosphate <=> Acetyl-CoA. Acetyl-CoA + Orthophosphate <=> CoA + Acetyl phosphate (R00230, EC 2.3.1.8). Catalysed by phosphate acetyltransferase: pta (GN234_23375).
- Acetate => Acetyl-CoA. ATP + Acetate + CoA <=> AMP + Diphosphate + Acetyl-CoA (R00235, EC 6.2.1.1). Catalysed by acetyl-CoA synthetase: GN234_02710, acs (GN234_22820), acs (GN234_25340).
- 10-Formyltetrahydrofolate => 5,10-Methenyltetrahydrofolate. 5,10-Methenyltetrahydrofolate + H2O <=> 10-Formyltetrahydrofolate + H+ (R01655, EC 3.5.4.9). Catalysed by methylenetetrahydrofolate dehydrogenase (NADP+) / methenyltetrahydrofolate cyclohydrolase: folD (GN234_06155), folD (GN234_06195), folD (GN234_08195).
- 5,10-Methenyltetrahydrofolate => 5,10-Methylenetetrahydrofolate. 5,10-Methylenetetrahydrofolate + NADP+ <=> 5,10-Methenyltetrahydrofolate + NADPH (R01220, EC 1.5.1.5). Catalysed by methylenetetrahydrofolate dehydrogenase (NADP+) / methenyltetrahydrofolate cyclohydrolase: folD.
- 5,10-Methylenetetrahydrofolate => 5-Methyltetrahydrofolate. 5-Methyltetrahydrofolate + NAD+ <=> 5,10-Methylenetetrahydrofolate + NADH + H+ (R07168, EC 1.5.1.54). Catalysed by methylenetetrahydrofolate reductase (NADH): metF (GN234_20375).
- Propanoyl-CoA => Propenoyl-CoA. Electron-transferring flavoprotein + Propanoyl-CoA <=> Reduced electron-transferring flavoprotein + Propenoyl-CoA (R04432, EC 1.3.8.1). Catalysed by butyryl-CoA dehydrogenase: GN234_02725.
- 3-Oxopropanoate => Acetyl-CoA. 3-Oxopropanoate + CoA + NAD+ <=> Acetyl-CoA + CO2 + NADH + H+ (R00705, EC 1.2.1.18, 1.2.1.27). Catalysed by malonate-semialdehyde dehydrogenase (acetylating) / methylmalonate-semialdehyde dehydrogenase: GN234_05920, GN234_14550, GN234_14615.
- 3-Oxopropanoate => Acetyl-CoA. 3-Oxopropanoate + CoA + NADP+ <=> Acetyl-CoA + CO2 + NADPH + H+ (R00706, EC 1.2.1.18). Catalysed by malonate-semialdehyde dehydrogenase (acetylating) / methylmalonate-semialdehyde dehydrogenase: GN234_05920, GN234_14550, GN234_14615.
- 2-Dehydro-3-deoxy-D-gluconate => 2-Dehydro-3-deoxy-6-phospho-D-gluconate. ATP + 2-Dehydro-3-deoxy-D-gluconate <=> ADP + 2-Dehydro-3-deoxy-6-phospho-D-gluconate (R01541, EC 2.7.1.45). Catalysed by 2-dehydro-3-deoxygluconokinase: GN234_00755.
- Oxaloacetate => Phosphoenolpyruvate. ATP + Oxaloacetate <=> ADP + Phosphoenolpyruvate + CO2 (R00341, EC 4.1.1.49). Catalysed by phosphoenolpyruvate carboxykinase (ATP): GN234_16715.
- (S)-Malate <=> Pyruvate + CO2. (S)-Malate + NADP+ <=> Pyruvate + CO2 + NADPH + H+ (R00216, EC 1.1.1.40). Catalysed by malate dehydrogenase (oxaloacetate-decarboxylating)(NADP+): GN234_16025.
- D-Ribose 5-phosphate <=> 5-Phospho-alpha-D-ribose 1-diphosphate. ATP + D-Ribose 5-phosphate <=> AMP + 5-Phospho-alpha-D-ribose 1-diphosphate (R01049, EC 2.7.6.1). Catalysed by ribose-phosphate pyrophosphokinase: GN234_23160.
- Pyruvate => Acetyl-CoA. Pyruvate + CoA + NAD+ <=> Acetyl-CoA + CO2 + NADH + H+ (R00209, EC 1.2.1.104). Catalysed by pyruvate dehydrogenase E1 component: mdeB (GN234_14290), aceE (GN234_15635); dihydrolipoyl dehydrogenase: lpdA; pyruvate dehydrogenase E2 component (dihydrolipoyllysine-residue acetyltransferase): GN234_05145, GN234_14285, aceF (GN234_15640).
- Crotonoyl-CoA => Butanoyl-CoA. Butanoyl-CoA + NAD+ <=> Crotonoyl-CoA + NADH + H+ (R01171, EC 1.3.1.44). Catalysed by enoyl-[acyl-carrier protein] reductase / trans-2-enoyl-CoA reductase (NAD+): GN234_23125.
- Butanoyl-CoA => Crotonoyl-CoA. Butanoyl-CoA + FAD <=> FADH2 + Crotonoyl-CoA (R01175, EC 1.3.8.1). Catalysed by butyryl-CoA dehydrogenase: GN234_02725.
- D-Glyceraldehyde 3-phosphate => 3-Phospho-D-glycerate. D-Glyceraldehyde 3-phosphate + NADP+ + H2O <=> 3-Phospho-D-glycerate + NADPH + H+ (R01058, EC 1.2.1.9). Catalysed by glyceraldehyde-3-phosphate dehydrogenase (NADP+): GN234_02365.
- 2-Oxoglutarate => Succinyl-CoA. 2-Oxoglutarate + CoA + NAD+ <=> Succinyl-CoA + CO2 + NADH + H+ (R08549, EC 1.2.1.105). Catalysed by 2-oxoglutarate dehydrogenase E1 component: GN234_26380; dihydrolipoyl dehydrogenase: lpdA; 2-oxoglutarate dehydrogenase E2 component (dihydrolipoamide succinyltransferase): odhB.
- alpha-D-Glucose 6-phosphate <=> beta-D-Fructose 6-phosphate (R02740, EC 5.3.1.9). Catalysed by glucose-6-phosphate isomerase: pgi.
- L-Serine => Ammonia + Pyruvate. L-Serine <=> Pyruvate + Ammonia (R00220, EC 4.3.1.17, 4.3.1.19). Catalysed by L-serine dehydratase: GN234_20590, GN234_24870; threonine dehydratase: GN234_01260, ilvA (GN234_04035), ilvA (GN234_16905).
- Ammonia => Carbamoyl phosphate. ATP + Ammonia + HCO3- <=> ADP + Carbamoyl phosphate + H2O (R00150, EC 2.7.2.2). Catalysed by carbamate kinase: arcC (GN234_11915).
- Formate => CO2. Formate + NAD+ <=> H+ + CO2 + NADH (R00519, EC 1.17.1.9). Catalysed by formate dehydrogenase major subunit: fdhF (GN234_01745); formate dehydrogenase iron-sulfur subunit: GN234_01740; formate dehydrogenase subunit delta: GN234_01750; formate dehydrogenase subunit gamma: GN234_01735.
- D-Gluconic acid => 6-Phospho-D-gluconate. ATP + D-Gluconic acid <=> ADP + 6-Phospho-D-gluconate (R01737, EC 2.7.1.12). Catalysed by gluconokinase: GN234_11680.
- Formaldehyde => Formate. S-Formylglutathione + H2O <=> Formate + Glutathione (R00527, EC 3.1.2.12). Catalysed by S-formylglutathione hydrolase: fghA (GN234_12490).
- Formaldehyde => Formate. Formaldehyde + NAD+ + H2O <=> Formate + NADH + H+ (R00604, EC 1.2.1.46). Catalysed by glutathione-independent formaldehyde dehydrogenase: fdhA (GN234_20745).
- Formaldehyde => Formate. S-(Hydroxymethyl)glutathione + NAD+ <=> S-Formylglutathione + NADH + H+ (R06983, EC 1.1.1.284). Catalysed by S-(hydroxymethyl)glutathione dehydrogenase / alcohol dehydrogenase: GN234_12495, GN234_28760.
- Links beta-D-Glucose and D-Glucono-1,5-lactone. beta-D-Glucose + NAD+ <=> D-Glucono-1,5-lactone + NADH + H+ (R01520, EC 1.1.1.47). Catalysed by glucose 1-dehydrogenase: GN234_27585.
- Links beta-D-Glucose and D-Glucono-1,5-lactone. beta-D-Glucose + NADP+ <=> D-Glucono-1,5-lactone + NADPH + H+ (R01521, EC 1.1.1.47). Catalysed by glucose 1-dehydrogenase: GN234_27585.

## Modules complete in this genome
- Serine biosynthesis, glycerate-3P => serine (M00020)
- Cysteine biosynthesis, serine => cysteine (M00021)
- Citrate cycle, first carbon oxidation, oxaloacetate => 2-oxoglutarate (M00010)
- Citrate cycle, second carbon oxidation, 2-oxoglutarate => oxaloacetate (M00011)
- Glycolysis, core module involving three-carbon compounds (M00002)
- Pentose phosphate pathway (Pentose phosphate cycle) (M00004)
- PRPP biosynthesis, ribose-5P => PRPP (M00005)
- Pentose phosphate pathway, oxidative phase, glucose-6P => ribulose-5P (M00006)
- Pentose phosphate pathway, non-oxidative phase, fructose-6P => ribose-5P (M00007)
- Entner-Doudoroff pathway, glucose-6P => glyceraldehyde-3P + pyruvate (M00008)
- Citrate cycle (TCA cycle, Krebs cycle) (M00009)
- Glycine cleavage system (M00621)
- Pyruvate oxidation, pyruvate => acetyl-CoA (M00307)
- Methylcitrate cycle (M00982)
